One subsystem of AGORA2 Mycobacterium abscessus 4S 0726 RA, a genome-scale metabolic model of Mycobacterium abscessus 4S 0726 RA, version 2.01: 10 reactions and 17 genes.
Reactions are grouped by the subsystem they have in other AGORA2 strains.

1. glutamate racemase, EC 5.1.1.3
   D-Glutamate <-> L-glutamate  (cytoplasm)
   Genes: 1001726.3.1293.peg
   MetaNetX MNXR31606

2. Glutamine Synthetase, EC 6.3.1.2
   ATP + L-glutamate + Ammonium -> ADP + L-glutamine + H+ + phosphate  (cytoplasm)
   Genes: 1001726.3.1635_18.peg or 1001726.3.1648_18.peg
   Rhea 16172; KEGG R00253; MetaNetX MNXR100024

3. L-Glutamate:NADP+ oxidoreductase (transaminating), EC 1.4.1.13
   2 L-glutamate + NADP+ <-> 2-Oxoglutarate + L-glutamine + H+ + NADPH  (cytoplasm)
   Genes: HJ85_RS00085 and (HJ85_RS12685 or HJ85_RS00090)
   MetaNetX MNXR31609

4. 4-aminobutyrate transaminase, EC 2.6.1.19
   4-Aminobutanoate + 2-Oxoglutarate -> L-glutamate + Succinic semialdehyde  (cytoplasm)
   Genes: HJ85_RS14715 or HJ85_RS03860

5. Glutamate Decarboxylase, EC 4.1.1.15
   L-glutamate + H+ -> 4-Aminobutanoate + CO2  (cytoplasm)
   Genes: HJ85_RS06345
   Rhea 17788; KEGG R00261; MetaNetX MNXR95942

6. glutamate dehydrogenase (NAD), EC 1.4.1.4
   L-glutamate + H2O + NAD+ -> 2-Oxoglutarate + H+ + NADH + Ammonium  (cytoplasm)
   Genes: 1001726.3.1373_7.peg or 1001726.3.1707_7.peg or 1001726.3.4104_7.peg
   MetaNetX MNXR82979

7. glutamate dehydrogenase (NADP), EC 1.4.1.4
   L-glutamate + H2O + NADP+ <-> 2-Oxoglutarate + H+ + NADPH + Ammonium  (cytoplasm)
   Genes: 1001726.3.3505_8.peg
   MetaNetX MNXR82980

8. glutamate synthase (NADH2), EC 1.4.1.13
   2-Oxoglutarate + L-glutamine + H+ + NADH -> 2 L-glutamate + NAD+  (cytoplasm)
   Genes: 1001726.3.2125_1.peg or 1001726.3.4761_1.peg or 1001726.3.4762_2.peg
   MetaNetX MNXR31608

9. 1-pyrroline-5-carboxylate dehydrogenase, EC 1.5.1.12
   1-Pyrroline-5-carboxylate + 2 H2O + NAD+ -> L-glutamate + H+ + NADH  (cytoplasm)
   Genes: HJ85_RS17445
   MetaNetX MNXR69619

10. 1-pyrroline-5-carboxylate dehydrogenase, EC 1.5.1.12
   L-Glutamate 5-semialdehyde + H2O + NAD+ -> L-glutamate + 2 H+ + NADH  (cytoplasm)
   Genes: HJ85_RS17445
   MetaNetX MNXR32297

Subsystem: Glutamate metabolism